A KEGG organism pathway
Organism: Alteromonas mediterranea UM7 (Prokaryotes > Bacteria > other Gammaproteobacteria > Alteromonas)
Projected from a reference pathway through KEGG orthologs, so not all of it need apply to this organism.

Reaction sequence 1:
(1) Carbamoyl phosphate + L-Ornithine => L-Citrulline. Carbamoyl phosphate + L-Ornithine <=> Orthophosphate + L-Citrulline (R01398, EC 2.1.3.3). Catalysed by ornithine carbamoyltransferase: I635_02400.
(2) L-Citrulline + L-Aspartate => N-(L-Arginino)succinate. ATP + L-Citrulline + L-Aspartate <=> AMP + Diphosphate + N-(L-Arginino)succinate (R01954, EC 6.3.4.5). Catalysed by argininosuccinate synthase: I635_02395.
(3) N-(L-Arginino)succinate => L-Arginine + Fumarate. N-(L-Arginino)succinate <=> Fumarate + L-Arginine (R01086, EC 4.3.2.1). Catalysed by argininosuccinate lyase: I635_02390.

Reaction sequence 2 (genes listed for only part of it):
(1) L-Glutamate => N-Acetyl-L-glutamate. Acetyl-CoA + L-Glutamate <=> CoA + N-Acetyl-L-glutamate (R00259, EC 2.3.1.1). Catalysed by amino-acid N-acetyltransferase: I635_02385.
(2) N-Acetyl-L-glutamate => N-Acetyl-L-glutamate 5-phosphate. ATP + N-Acetyl-L-glutamate <=> ADP + N-Acetyl-L-glutamate 5-phosphate (R02649, EC 2.7.2.8). Catalysed by acetylglutamate kinase: I635_02405.
(3) N-Acetyl-L-glutamate 5-phosphate => N-Acetyl-L-glutamate 5-semialdehyde. N-Acetyl-L-glutamate 5-semialdehyde + Orthophosphate + NADP+ <=> N-Acetyl-L-glutamate 5-phosphate + NADPH + H+ (R03443, EC 1.2.1.38). Catalysed by N-acetyl-gamma-glutamyl-phosphate reductase: argC (I635_02410).
(4) N-Acetyl-L-glutamate 5-semialdehyde => N-Acetylornithine. N-Acetylornithine + 2-Oxoglutarate <=> N-Acetyl-L-glutamate 5-semialdehyde + L-Glutamate (R02283, EC 2.6.1.11). Catalysed by acetylornithine/N-succinyldiaminopimelate aminotransferase: argD (I635_02250).
(5) N-Acetylornithine + Carbamoyl phosphate => N-Acetyl-L-citrulline. Reaction R07245. No gene is listed for this step.
(6) N-Acetyl-L-citrulline => L-Citrulline. Reaction R09107. No gene is listed for this step.
(7) L-Citrulline + L-Aspartate => N-(L-Arginino)succinate. Reaction R01954 (I635_02395), as in step 2 of reaction sequence 1.
(8) N-(L-Arginino)succinate => L-Arginine + Fumarate. Reaction R01086 (I635_02390), as in step 3 of reaction sequence 1.

Reaction sequence 3 (genes listed for only part of it):
(1) Ammonia => L-Glutamine. ATP + L-Glutamate + Ammonia <=> ADP + Orthophosphate + L-Glutamine (R00253, EC 6.3.1.2). Catalysed by glutamine synthetase: I635_15875.
(2) L-Glutamine => Carbamoyl phosphate. 2 ATP + L-Glutamine + HCO3- + H2O <=> 2 ADP + Orthophosphate + L-Glutamate + Carbamoyl phosphate (R00575, EC 6.3.5.5). Catalysed by carbamoyl-phosphate synthase large subunit: carB (I635_07525); carbamoyl-phosphate synthase small subunit: I635_07520.
(3) Carbamoyl phosphate => L-Citrulline. Reaction R01398 (I635_02400), as in step 1 of reaction sequence 1.
(4) L-Citrulline => N-(L-Arginino)succinate. Reaction R01954 (I635_02395), as in step 2 of reaction sequence 1.
(5) N-(L-Arginino)succinate => L-Arginine. Reaction R01086 (I635_02390), as in step 3 of reaction sequence 1.
(6) L-Arginine => CO2 + Ammonia. Reaction R13308. No gene is listed for this step.

Further reactions:
- L-Glutamate <=> Ammonia. L-Glutamate + NAD+ + H2O <=> 2-Oxoglutarate + Ammonia + NADH + H+ (R00243, EC 1.4.1.2). Catalysed by glutamate dehydrogenase: I635_10740.
- L-Glutamate <=> Ammonia. L-Glutamate + NADP+ + H2O <=> 2-Oxoglutarate + Ammonia + NADPH + H+ (R00248, EC 1.4.1.4). Catalysed by glutamate dehydrogenase (NADP+): I635_14605, I635_09855.
- L-Glutamine => Ammonia. L-Glutamine + H2O <=> L-Glutamate + Ammonia (R00256, EC 3.5.1.2, 6.3.5.5). Catalysed by glutaminase: I635_13915; carbamoyl-phosphate synthase large subunit: carB; carbamoyl-phosphate synthase small subunit: I635_07520.
- 2-Oxoglutarate => L-Glutamate. L-Alanine + 2-Oxoglutarate <=> Pyruvate + L-Glutamate (R00258, EC 2.6.1.2). Catalysed by alanine-synthesizing transaminase: I635_11630.
- 2-Oxoglutarate => L-Glutamate. L-Aspartate + 2-Oxoglutarate <=> Oxaloacetate + L-Glutamate (R00355, EC 2.6.1.1). Catalysed by aspartate aminotransferase: I635_11460.

The pathway described above: Arginine biosynthesis - Alteromonas mediterranea UM7
KEGG pathway amai00220
Class: Metabolism > Amino acid metabolism

Modules complete in this genome:
- Arginine biosynthesis, ornithine => arginine (M00844)
